. (ModelSEED/MicrobiomeNotebooks): Ubiquinone and other terpenoid-quinone biosynthesis
Organism: Veillonella dispar ATCC 17748
8 reactions and 10 genes.
The model file names no subsystems; reactions are grouped by the subsystem or pathway that their identifiers have in BiGG, VMH, KEGG or MetaCyc, so a group may be only a fragment of its pathway.

1. rxn03397_c0, EC 2.1.1.201
   S-Adenosyl-L-methionine + 2-Octaprenyl-6-methoxy-1,4-benzoquinone -> S-Adenosyl-homocysteine + H+ + 2-Octaprenyl-3-methyl-6-methoxy-1,4-benzoquinone  (cytosol)
   Genes: NBPJEL_02205

2. L-Tyrosine:2-oxoglutarate aminotransferase (rxn00527_c0), EC 2.6.1.1, 2.6.1.5, 2.6.1.57
   2-Oxoglutarate + L-Tyrosine <-> L-Glutamate + p-hydroxyphenylpyruvate  (cytosol)
   Genes: NBPJEL_03890 or NBPJEL_09330 or NBPJEL_03890 or NBPJEL_00635

3. Chorismate hydroxymutase (rxn01258_c0), EC 5.4.4.2, 5.4.99.6
   Chorismate <-> Isochorismate  (cytosol)
   Genes: NBPJEL_01745 or NBPJEL_01745

4. 2-succinyl-5-enolpyruvyl-6-hydroxy-3-cyclohexene-1-carboxylate synthase (rxn11702_c0), EC 2.2.1.9
   2-Oxoglutarate + H+ + Isochorismate -> CO2 + 2-Succinyl-5-enolpyruvyl-6-hydroxy-3-cyclohexene-1-carboxylate  (cytosol)
   Genes: NBPJEL_01750

5. 2-succinyl-6-hydroxy-2,4-cyclohexadiene-1-carboxylate synthase (rxn11703_c0), EC 4.2.99.20
   2-Succinyl-5-enolpyruvyl-6-hydroxy-3-cyclohexene-1-carboxylate -> Pyruvate + SHCHC  (cytosol)
   Genes: NBPJEL_01755

6. (1R,6R)-6-hydroxy-2-succinylcyclohexa-2,4-diene-1-carboxylate hydrolyase (2-succinylbenzoate-forming) (rxn02832_c0), EC 4.2.1.113
   SHCHC -> H2O + Succinylbenzoate  (cytosol)
   Genes: NBPJEL_01770

7. O-Succinylbenzoate:CoA ligase (AMP-forming) (rxn02831_c0), EC 6.2.1.26
   ATP + CoA + Succinylbenzoate -> PPi + AMP + H+ + Succinylbenzoyl-CoA  (cytosol)
   Genes: NBPJEL_01765

8. 4-(2-carboxyphenyl)-4-oxobutanoyl-CoA dehydratase (cyclizing) (rxn05024_c0), EC 4.1.3.36
   H+ + Succinylbenzoyl-CoA -> H2O + 1,4-Dihydroxy-2-naphthoyl-CoA  (cytosol)
   Genes: NBPJEL_01760